A KEGG organism pathway
Organism: Dactylosporangium sp. AC04546 (Prokaryotes > Bacteria > Actinomycetota > Dactylosporangium)
Projected from a reference pathway through KEGG orthologs, so not all of it need apply to this organism.
Only part of this genome's gene assignments is listed here.

## Reaction sequence 1 (genes listed for only part of it)
1) UDP <=> dUDP. Reaction R02018.
2) dUDP <=> dUTP. Reaction R02331.
3) dUTP => dUMP. dUTP + H2O <=> dUMP + Diphosphate (R02100, EC 3.6.1.23). Catalysed by dUTP diphosphatase: dut (KZZ52_08515).
4) dUMP => dTMP. 5,10-Methylenetetrahydrofolate + dUMP + NADPH + H+ <=> Tetrahydrofolate + dTMP + NADP+ (R06613, EC 2.1.1.148). Catalysed by thymidylate synthase (FAD): thyX (KZZ52_07985).
5) dTMP => dTDP. ATP + dTMP <=> ADP + dTDP (R02094, EC 2.7.4.9). Catalysed by dTMP kinase: tmk (KZZ52_03350).
6) dTDP <=> dTTP. Reaction R02093.

## Reaction sequence 2 (genes listed for only part of it)
1) IMP => N6-(1,2-Dicarboxyethyl)-AMP. Reaction R01135.
2) N6-(1,2-Dicarboxyethyl)-AMP => AMP. N6-(1,2-Dicarboxyethyl)-AMP <=> Fumarate + AMP (R01083, EC 4.3.2.2). Catalysed by adenylosuccinate lyase: purB (KZZ52_58500).
3) AMP <=> ADP. ATP + AMP <=> 2 ADP (R00127, EC 2.7.4.3). Catalysed by adenylate kinase: KZZ52_14370, KZZ52_56330.
4) ADP <=> ATP. Reaction R00331.

## Further reactions
Inosine <=> Hypoxanthine. Inosine + Orthophosphate <=> Hypoxanthine + alpha-D-Ribose 1-phosphate (R01863, EC 2.4.2.1). Catalysed by purine-nucleoside phosphorylase: deoD (KZZ52_57990).
Hypoxanthine => Xanthine. Hypoxanthine + NAD+ + H2O <=> Xanthine + NADH + H+ (R01768, EC 1.17.1.4). Catalysed by xanthine dehydrogenase YagT iron-sulfur-binding subunit: KZZ52_39450.
Xanthosine 5'-phosphate => GMP. ATP + Xanthosine 5'-phosphate + Ammonia <=> AMP + Diphosphate + GMP (R01230, EC 6.3.5.2). Catalysed by GMP synthase (glutamine-hydrolysing): guaA (KZZ52_56030).
Xanthosine 5'-phosphate => GMP. ATP + Xanthosine 5'-phosphate + L-Glutamine + H2O <=> AMP + Diphosphate + GMP + L-Glutamate (R01231, EC 6.3.5.2). Catalysed by GMP synthase (glutamine-hydrolysing): guaA.
UMP <=> UDP. ATP + UMP <=> ADP + UDP (R00158, EC 2.7.4.22). Catalysed by uridylate kinase: pyrH (KZZ52_07695).
Guanosine <=> Guanine. Guanosine + Orthophosphate <=> Guanine + alpha-D-Ribose 1-phosphate (R02147, EC 2.4.2.1). Catalysed by purine-nucleoside phosphorylase: deoD.
Hypoxanthine => IMP. IMP + Diphosphate <=> Hypoxanthine + 5-Phospho-alpha-D-ribose 1-diphosphate (R01132, EC 2.4.2.8). Catalysed by hypoxanthine phosphoribosyltransferase: hpt (KZZ52_03210).
Deoxyguanosine <=> Guanine. Deoxyguanosine + Orthophosphate <=> Guanine + 2-Deoxy-D-ribose 1-phosphate (R01969, EC 2.4.2.1). Catalysed by purine-nucleoside phosphorylase: deoD.
Guanine => GMP. GMP + Diphosphate <=> Guanine + 5-Phospho-alpha-D-ribose 1-diphosphate (R01229, EC 2.4.2.8). Catalysed by hypoxanthine phosphoribosyltransferase: hpt.
Uracil => UMP. UMP + Diphosphate <=> Uracil + 5-Phospho-alpha-D-ribose 1-diphosphate (R00966, EC 2.4.2.9). Catalysed by uracil phosphoribosyltransferase: upp (KZZ52_04855); pyrimidine operon attenuation protein / uracil phosphoribosyltransferase: pyrR (KZZ52_48210).
Uridine => UMP. ATP + Uridine <=> ADP + UMP (R00964, EC 2.7.1.48). Catalysed by uridine kinase: KZZ52_20725.
Uridine => UMP. GTP + Uridine <=> GDP + UMP (R00968, EC 2.7.1.48). Catalysed by uridine kinase: KZZ52_20725.
Cytidine => CMP. ATP + Cytidine <=> ADP + CMP (R00513, EC 2.7.1.48). Catalysed by uridine kinase: KZZ52_20725.
Cytidine => CMP. GTP + Cytidine <=> GDP + CMP (R00517, EC 2.7.1.48). Catalysed by uridine kinase: KZZ52_20725.
dUMP => dUDP. ATP + dUMP <=> ADP + dUDP (R02098, EC 2.7.4.9). Catalysed by dTMP kinase: tmk.
dCTP => dUTP. dCTP + H2O <=> dUTP + Ammonia (R02325, EC 3.5.4.13). Catalysed by dCTP deaminase: dcd (KZZ52_00350).
Thymidine <=> Thymine. Thymidine + Orthophosphate <=> Thymine + 2-Deoxy-D-ribose 1-phosphate (R01570, EC 2.4.2.4). Catalysed by thymidine phosphorylase: KZZ52_04785.
Adenosine <=> AMP. ATP + Adenosine <=> ADP + AMP (R00185, EC 2.7.1.20). Catalysed by adenosine kinase: KZZ52_51190.
Adenosine <=> Adenine. Adenosine + Orthophosphate <=> Adenine + alpha-D-Ribose 1-phosphate (R01561, EC 2.4.2.1). Catalysed by purine-nucleoside phosphorylase: deoD.
Xanthine => Xanthosine 5'-phosphate. Xanthosine 5'-phosphate + Diphosphate <=> Xanthine + 5-Phospho-alpha-D-ribose 1-diphosphate (R02142, EC 2.4.2.8). Catalysed by hypoxanthine phosphoribosyltransferase: hpt.
Xanthosine <=> Xanthine. Xanthosine + Orthophosphate <=> Xanthine + alpha-D-Ribose 1-phosphate (R02297, EC 2.4.2.1). Catalysed by purine-nucleoside phosphorylase: deoD.
XTP => Xanthosine 5'-phosphate. XTP + H2O <=> Xanthosine 5'-phosphate + Diphosphate (R02720, EC 3.6.1.66). Catalysed by XTP/dITP diphosphohydrolase: rdgB (KZZ52_54495).
dITP => 2'-Deoxyinosine 5'-phosphate. dITP + H2O <=> 2'-Deoxyinosine 5'-phosphate + Diphosphate (R03531, EC 3.6.1.66). Catalysed by XTP/dITP diphosphohydrolase: rdgB.
Deoxyinosine <=> Hypoxanthine. Deoxyinosine + Orthophosphate <=> Hypoxanthine + 2-Deoxy-D-ribose 1-phosphate (R02748, EC 2.4.2.1). Catalysed by purine-nucleoside phosphorylase: deoD.
dAMP <=> dADP. ATP + dAMP <=> ADP + dADP (R01547, EC 2.7.4.3). Catalysed by adenylate kinase: KZZ52_14370, KZZ52_56330.
Deoxyadenosine <=> Adenine. Deoxyadenosine + Orthophosphate <=> Adenine + 2-Deoxy-D-ribose 1-phosphate (R02557, EC 2.4.2.1). Catalysed by purine-nucleoside phosphorylase: deoD.

This pathway is Nucleotide metabolism - Dactylosporangium sp. AC04546.
KEGG pathway dact01232
Class: Pathway map

## Modules complete in this genome
Adenine ribonucleotide biosynthesis, IMP => ADP,ATP (M00049)
Pyrimidine deoxyribonucleotide biosynthesis, UDP => dTTP (M00938)
